Gut microbiome atlas model msp_1404: Nicotinate and nicotinamide metabolism
Organism: Prevotella bivia (metagenomic species pangenome msp_1404)
11 reactions.
The model file names no subsystems; reactions are grouped by the subsystem or pathway that their identifiers have in BiGG, VMH, KEGG or MetaCyc, so a group may be only a fragment of its pathway.

reaction | equation | compartment | EC | gene rule | PMID
ATP:NAD+ 2'-phosphotransferase | ATP + NAD -> NADP + ADP | cytosol | 2.7.1.23 | - | -
L-aspartate oxidase | O2 + L-Aspartate -> H2O2 + H+ + Iminoaspartate | cytosol | 1.4.3.16 | - | -
quinolinate synthase | Glycerone-phosphate + Iminoaspartate -> 2 H2O + Phosphate + H+ + Quinolinate | cytosol | 2.5.1.72 | - | -
Nicotinate-nucleotide:pyrophosphate phosphoribosyltransferase | CO2 + PPi + Nicotinate ribonucleotide <-> 2 H+ + PRPP + Quinolinate | cytosol | 2.4.2.19 | - | -
Nicotinate D-ribonucleotide:pyrophosphate phosphoribosyltransferase | PPi + Nicotinate ribonucleotide <-> H+ + PRPP + Niacin | cytosol | 2.4.2.11 | - | -
Nicotinate D-ribonucleoside:orthophosphate ribosyltransferase | Phosphate + Nicotinate D-ribonucleoside <-> Niacin + Ribose 1-phosphate | cytosol | 2.4.2.1 | - | -
N-Ribosylnicotinamide:orthophosphate ribosyltransferase | Phosphate + N-Ribosylnicotinamide <-> Nicotinamide + Ribose 1-phosphate | cytosol | 2.4.2.1 | - | -
Nicotinamide ribonucleotide phosphohydrolase | H2O + Nicotinamide ribonucleotide -> Phosphate + H+ + N-Ribosylnicotinamide | cytosol | 3.1.3.5 | - | -
ATP:nicotinamide-nucleotide adenylyltransferase | ATP + Nicotinate ribonucleotide <-> PPi + Deamido-NAD | cytosol | 2.7.7.1, 2.7.7.18 | - | -
Deamido-NAD+:L-glutamine amido-ligase (AMP-forming) | H2O + ATP + L-Glutamine + Deamido-NAD -> NAD + PPi + AMP + L-Glutamate | cytosol | 6.3.5.1 | - | -
Nicotinate D-ribonucleotide phosphohydrolase | H2O + Nicotinate ribonucleotide -> Phosphate + H+ + Nicotinate D-ribonucleoside | cytosol | 3.1.3.5 | - | -